Lactobacillus salivarius strain KLW006 (Tjmoutinho/Lactobacillus): Streptomycin biosynthesis
Organism: Ligilactobacillus salivarius
7 reactions and 8 genes.
The model file names no subsystems; reactions are grouped by the subsystem or pathway that their identifiers have in BiGG, VMH, KEGG or MetaCyc, so a group may be only a fragment of its pathway.

1. dTTP:alpha-D-glucose-1-phosphate thymidylyltransferase (rxn01675_c), EC 2.7.7.24
   Glucose-1-phosphate + TTP ⇌ PPi + dTDPglucose  (cytosol)
   Genes: 1624__SBML_DOT`SBML_DOT__peg_._634

2. dTDPglucose 4,6-hydro-lyase (rxn01997_c), EC 4.2.1.46
   dTDPglucose → H2O + dTDP-4-oxo-6-deoxy-D-glucose  (cytosol)
   Genes: 1624__SBML_DOT`SBML_DOT__peg_._636

3. dTDP-4-dehydro-6-deoxy-D-glucose 3,5-epimerase (rxn02000_c), EC 5.1.3.13
   dTDP-4-oxo-6-deoxy-D-glucose ⇌ dTDP-4-oxo-L-rhamnose  (cytosol)
   Genes: 1624__SBML_DOT`SBML_DOT__peg_._635

4. dTDP-6-deoxy-L-mannose:NADP+ 4-oxidoreductase (rxn02003_c), EC 1.1.1.133
   NADP + dTDP-rhamnose ⇌ NADPH + H+ + dTDP-4-oxo-L-rhamnose  (cytosol)
   Genes: 1624__SBML_DOT`SBML_DOT__peg_._637 or 1624__SBML_DOT`SBML_DOT__peg_._637

5. 1D-myo-Inositol 3-phosphate phosphohydrolase (rxn00883_c), EC 3.1.3.25
   H2O + Inositol 3-phosphate → Phosphate + L-Inositol  (cytosol)
   Genes: 1624__SBML_DOT`SBML_DOT__peg_._892

6. ATP:streptomycin 6-phosphotransferase (rxn01593_c), EC 2.7.1.72
   ATP + Streptomycin ⇌ ADP + Streptomycin 6-phosphate  (cytosol)
   Genes: 1624__SBML_DOT`SBML_DOT__peg_._1665 or 1624__SBML_DOT`SBML_DOT__peg_._525

7. ATP:D-glucose 6-phosphotransferase (rxn00216_c), EC 2.7.1.1, 2.7.1.2
   ATP + D-Glucose ⇌ ADP + H+ + D-glucose-6-phosphate  (cytosol)
   Genes: 1624__SBML_DOT`SBML_DOT__peg_._1452

Genes: 1624__SBML_DOT`SBML_DOT__peg_._635, 1624__SBML_DOT`SBML_DOT__peg_._636, 1624__SBML_DOT`SBML_DOT__peg_._634, 1624__SBML_DOT`SBML_DOT__peg_._892, 1624__SBML_DOT`SBML_DOT__peg_._1665, 1624__SBML_DOT`SBML_DOT__peg_._525, 1624__SBML_DOT`SBML_DOT__peg_._1452, 1624__SBML_DOT`SBML_DOT__peg_._637